EMBL GEMs Alcaligenes faecalis ZD02: Pentose phosphate pathway
Organism: Alcaligenes faecalis ZD02
7 reactions and 6 genes.
The model file names no subsystems; reactions are grouped by the subsystem or pathway that their identifiers have in BiGG, VMH, KEGG or MetaCyc, so a group may be only a fragment of its pathway.

reaction | equation | compartment | EC | gene rule | PMID
FBA3: Sedoheptulose 1,7-bisphosphate D-glyceraldehyde-3-phosphate-lyase | Sedoheptulose 1,7-bisphosphate ⇌ Dihydroxyacetone phosphate + D-Erythrose 4-phosphate | cytosol | 4.1.2.13 | fba [WP_009455128_1] | -
TALA: Transaldolase | Glyceraldehyde 3-phosphate + Sedoheptulose 7-phosphate ⇌ D-Erythrose 4-phosphate + D-Fructose 6-phosphate | cytosol | 2.2.1.2 | tal [WP_045930999_1] | -
TKT2: Transketolase | D-Erythrose 4-phosphate + D-Xylulose 5-phosphate ⇌ D-Fructose 6-phosphate + Glyceraldehyde 3-phosphate | cytosol | 2.2.1.1 | tkt [WP_045930924_1] | -
TKT1: Transketolase | Alpha-D-Ribose 5-phosphate + D-Xylulose 5-phosphate ⇌ Glyceraldehyde 3-phosphate + Sedoheptulose 7-phosphate | cytosol | 2.2.1.1 | tkt [WP_045930924_1] | -
G6PI: Glucose 6 phosphate isomerase | D-Glucose 6-phosphate ⇌ Beta D glucose 6 phosphate | cytosol | 5.3.1.9 | pgi [WP_045929502_1] | -
RPI: Ribose-5-phosphate isomerase | Alpha-D-Ribose 5-phosphate ⇌ D-Ribulose 5-phosphate | cytosol | 5.3.1.6 | rpiA [WP_045931127_1] | -
RPE: Ribulose 5-phosphate 3-epimerase | D-Ribulose 5-phosphate ⇌ D-Xylulose 5-phosphate | cytosol | 5.1.3.1 | rpe [WP_042488661_1] | -